# Metabolic pathways - Clostridium isatidis (part 1 of 5)
KEGG pathway cia01100
Organism: Clostridium isatidis (Prokaryotes > Bacteria > Clostridia > Clostridium)
The steps and any description are KEGG's general ones. This genome's genes are matched to them by orthology.
Class: Pathway map

Fatty acid biosynthesis, elongation (module M00083, complete in this genome):
(1) Acetyl-[acyl-carrier protein] + Malonyl-[acyl-carrier protein] <=> Acetoacetyl-[acp]. Acetyl-[acyl-carrier protein] + Malonyl-[acyl-carrier protein] <=> Acetoacetyl-[acp] + CO2 + Acyl-carrier protein (R04355, EC 2.3.1.179). Catalysed by 3-oxoacyl-[acyl-carrier-protein] synthase II: BEN51_08940.
(2) Acetoacetyl-[acp] <=> (3R)-3-Hydroxybutanoyl-[acyl-carrier protein]. (3R)-3-Hydroxybutanoyl-[acyl-carrier protein] + NADP+ <=> Acetoacetyl-[acp] + NADPH + H+ (R04533, EC 1.1.1.100). Catalysed by 3-oxoacyl-[acyl-carrier protein] reductase: BEN51_03545, BEN51_08945.
(3) (3R)-3-Hydroxybutanoyl-[acyl-carrier protein] <=> But-2-enoyl-[acyl-carrier protein]. (3R)-3-Hydroxybutanoyl-[acyl-carrier protein] <=> But-2-enoyl-[acyl-carrier protein] + H2O (R04428, EC 4.2.1.59). Catalysed by 3-hydroxyacyl-[acyl-carrier-protein] dehydratase: BEN51_08930.
(4) But-2-enoyl-[acyl-carrier protein] <=> Butyryl-[acp]. Butyryl-[acp] + NAD+ <=> But-2-enoyl-[acyl-carrier protein] + NADH + H+ (R04429, EC 1.3.1.9). Catalysed by enoyl-[acyl-carrier protein] reductase II: BEN51_08955.
(5) Butyryl-[acp] + Malonyl-[acyl-carrier protein] <=> 3-Oxohexanoyl-[acp]. Butyryl-[acp] + Malonyl-[acyl-carrier protein] <=> 3-Oxohexanoyl-[acp] + CO2 + Acyl-carrier protein (R04952, EC 2.3.1.179). Catalysed by 3-oxoacyl-[acyl-carrier-protein] synthase II: BEN51_08940.
(6) 3-Oxohexanoyl-[acp] <=> (3R)-3-Hydroxyhexanoyl-[acyl-carrier protein]. (3R)-3-Hydroxyhexanoyl-[acyl-carrier protein] + NADP+ <=> 3-Oxohexanoyl-[acp] + NADPH + H+ (R04953, EC 1.1.1.100). Catalysed by 3-oxoacyl-[acyl-carrier protein] reductase: BEN51_03545, BEN51_08945.
(7) (3R)-3-Hydroxyhexanoyl-[acyl-carrier protein] <=> trans-Hex-2-enoyl-[acp]. (3R)-3-Hydroxyhexanoyl-[acyl-carrier protein] <=> trans-Hex-2-enoyl-[acp] + H2O (R04954, EC 4.2.1.59). Catalysed by 3-hydroxyacyl-[acyl-carrier-protein] dehydratase: BEN51_08930.
(8) trans-Hex-2-enoyl-[acp] <=> Hexanoyl-[acp]. Hexanoyl-[acp] + NAD+ <=> trans-Hex-2-enoyl-[acp] + NADH + H+ (R04955, EC 1.3.1.9). Catalysed by enoyl-[acyl-carrier protein] reductase II: BEN51_08955.
(9) Hexanoyl-[acp] + Malonyl-[acyl-carrier protein] <=> 3-Oxooctanoyl-[acp]. Hexanoyl-[acp] + Malonyl-[acyl-carrier protein] <=> 3-Oxooctanoyl-[acp] + CO2 + Acyl-carrier protein (R04957, EC 2.3.1.179). Catalysed by 3-oxoacyl-[acyl-carrier-protein] synthase II: BEN51_08940.
(10) 3-Oxooctanoyl-[acp] <=> (3R)-3-Hydroxyoctanoyl-[acyl-carrier protein]. (3R)-3-Hydroxyoctanoyl-[acyl-carrier protein] + NADP+ <=> 3-Oxooctanoyl-[acp] + NADPH + H+ (R04536, EC 1.1.1.100). Catalysed by 3-oxoacyl-[acyl-carrier protein] reductase: BEN51_03545, BEN51_08945.
(11) (3R)-3-Hydroxyoctanoyl-[acyl-carrier protein] <=> trans-Oct-2-enoyl-[acp]. (3R)-3-Hydroxyoctanoyl-[acyl-carrier protein] <=> trans-Oct-2-enoyl-[acp] + H2O (R04537, EC 4.2.1.59). Catalysed by 3-hydroxyacyl-[acyl-carrier-protein] dehydratase: BEN51_08930.
(12) trans-Oct-2-enoyl-[acp] <=> Octanoyl-[acp]. Octanoyl-[acp] + NAD+ <=> trans-Oct-2-enoyl-[acp] + NADH + H+ (R04958, EC 1.3.1.9). Catalysed by enoyl-[acyl-carrier protein] reductase II: BEN51_08955.
(13) Octanoyl-[acp] + Malonyl-[acyl-carrier protein] <=> 3-Oxodecanoyl-[acp]. Octanoyl-[acp] + Malonyl-[acyl-carrier protein] <=> 3-Oxodecanoyl-[acp] + CO2 + Acyl-carrier protein (R04960, EC 2.3.1.179). Catalysed by 3-oxoacyl-[acyl-carrier-protein] synthase II: BEN51_08940.
(14) 3-Oxodecanoyl-[acp] <=> (3R)-3-Hydroxydecanoyl-[acyl-carrier protein]. (3R)-3-Hydroxydecanoyl-[acyl-carrier protein] + NADP+ <=> 3-Oxodecanoyl-[acp] + NADPH (R04534, EC 1.1.1.100). Catalysed by 3-oxoacyl-[acyl-carrier protein] reductase: BEN51_03545, BEN51_08945.
(15) (3R)-3-Hydroxydecanoyl-[acyl-carrier protein] <=> trans-Dec-2-enoyl-[acp]. (3R)-3-Hydroxydecanoyl-[acyl-carrier protein] <=> trans-Dec-2-enoyl-[acp] + H2O (R04535, EC 4.2.1.59). Catalysed by 3-hydroxyacyl-[acyl-carrier-protein] dehydratase: BEN51_08930.
(16) trans-Dec-2-enoyl-[acp] <=> Decanoyl-[acp]. Decanoyl-[acp] + NAD+ <=> trans-Dec-2-enoyl-[acp] + NADH + H+ (R04961, EC 1.3.1.9). Catalysed by enoyl-[acyl-carrier protein] reductase II: BEN51_08955.
(17) Decanoyl-[acp] + Malonyl-[acyl-carrier protein] <=> 3-Oxododecanoyl-[acp]. Decanoyl-[acp] + Malonyl-[acyl-carrier protein] <=> 3-Oxododecanoyl-[acp] + CO2 + Acyl-carrier protein (R04963, EC 2.3.1.179). Catalysed by 3-oxoacyl-[acyl-carrier-protein] synthase II: BEN51_08940.
(18) 3-Oxododecanoyl-[acp] <=> (3R)-3-Hydroxydodecanoyl-[acyl-carrier protein]. (3R)-3-Hydroxydodecanoyl-[acyl-carrier protein] + NADP+ <=> 3-Oxododecanoyl-[acp] + NADPH + H+ (R04964, EC 1.1.1.100). Catalysed by 3-oxoacyl-[acyl-carrier protein] reductase: BEN51_03545, BEN51_08945.
(19) (3R)-3-Hydroxydodecanoyl-[acyl-carrier protein] <=> trans-Dodec-2-enoyl-[acp]. (3R)-3-Hydroxydodecanoyl-[acyl-carrier protein] <=> trans-Dodec-2-enoyl-[acp] + H2O (R04965, EC 4.2.1.59). Catalysed by 3-hydroxyacyl-[acyl-carrier-protein] dehydratase: BEN51_08930.
(20) trans-Dodec-2-enoyl-[acp] <=> Dodecanoyl-[acyl-carrier protein]. Dodecanoyl-[acyl-carrier protein] + NAD+ <=> trans-Dodec-2-enoyl-[acp] + NADH + H+ (R04724, EC 1.3.1.9). Catalysed by enoyl-[acyl-carrier protein] reductase II: BEN51_08955.
(21) Dodecanoyl-[acyl-carrier protein] + Malonyl-[acyl-carrier protein] <=> 3-Oxotetradecanoyl-[acp]. Dodecanoyl-[acyl-carrier protein] + Malonyl-[acyl-carrier protein] <=> 3-Oxotetradecanoyl-[acp] + CO2 + Acyl-carrier protein (R04726, EC 2.3.1.179). Catalysed by 3-oxoacyl-[acyl-carrier-protein] synthase II: BEN51_08940.
(22) 3-Oxotetradecanoyl-[acp] <=> (3R)-3-Hydroxytetradecanoyl-[acyl-carrier protein]. (3R)-3-Hydroxytetradecanoyl-[acyl-carrier protein] + NADP+ <=> 3-Oxotetradecanoyl-[acp] + NADPH + H+ (R04566, EC 1.1.1.100). Catalysed by 3-oxoacyl-[acyl-carrier protein] reductase: BEN51_03545, BEN51_08945.
(23) (3R)-3-Hydroxytetradecanoyl-[acyl-carrier protein] <=> trans-Tetradec-2-enoyl-[acp]. (3R)-3-Hydroxytetradecanoyl-[acyl-carrier protein] <=> trans-Tetradec-2-enoyl-[acp] + H2O (R04568, EC 4.2.1.59). Catalysed by 3-hydroxyacyl-[acyl-carrier-protein] dehydratase: BEN51_08930.
(24) trans-Tetradec-2-enoyl-[acp] <=> Tetradecanoyl-[acp]. Tetradecanoyl-[acp] + NAD+ <=> trans-Tetradec-2-enoyl-[acp] + NADH + H+ (R04966, EC 1.3.1.9). Catalysed by enoyl-[acyl-carrier protein] reductase II: BEN51_08955.
(25) Tetradecanoyl-[acp] + Malonyl-[acyl-carrier protein] <=> 3-Oxohexadecanoyl-[acp]. Tetradecanoyl-[acp] + Malonyl-[acyl-carrier protein] <=> 3-Oxohexadecanoyl-[acp] + CO2 + Acyl-carrier protein (R04968, EC 2.3.1.179). Catalysed by 3-oxoacyl-[acyl-carrier-protein] synthase II: BEN51_08940.
(26) 3-Oxohexadecanoyl-[acp] <=> (3R)-3-Hydroxypalmitoyl-[acyl-carrier protein]. (3R)-3-Hydroxypalmitoyl-[acyl-carrier protein] + NADP+ <=> 3-Oxohexadecanoyl-[acp] + NADPH + H+ (R04543, EC 1.1.1.100). Catalysed by 3-oxoacyl-[acyl-carrier protein] reductase: BEN51_03545, BEN51_08945.
(27) (3R)-3-Hydroxypalmitoyl-[acyl-carrier protein] <=> trans-Hexadec-2-enoyl-[acp]. (3R)-3-Hydroxypalmitoyl-[acyl-carrier protein] <=> trans-Hexadec-2-enoyl-[acp] + H2O (R04544, EC 4.2.1.59). Catalysed by 3-hydroxyacyl-[acyl-carrier-protein] dehydratase: BEN51_08930.
(28) trans-Hexadec-2-enoyl-[acp] <=> Hexadecanoyl-[acp]. Hexadecanoyl-[acp] + NAD+ <=> trans-Hexadec-2-enoyl-[acp] + NADH + H+ (R04969, EC 1.3.1.9). Catalysed by enoyl-[acyl-carrier protein] reductase II: BEN51_08955.

Valine/isoleucine biosynthesis, pyruvate => valine / 2-oxobutanoate => isoleucine (module M00019, complete in this genome):
(1) Pyruvate <=> (S)-2-Acetolactate. (S)-2-Acetolactate + CO2 <=> 2 Pyruvate (R00226, EC 2.2.1.6). Catalysed by acetolactate synthase I/II/III large subunit: BEN51_01520, BEN51_13310; acetolactate synthase I/III small subunit: BEN51_01490.
(2) (S)-2-Acetolactate <=> 3-Hydroxy-3-methyl-2-oxobutanoic acid (R05071, EC 1.1.1.86). Catalysed by ketol-acid reductoisomerase: BEN51_01525.
(3) 3-Hydroxy-3-methyl-2-oxobutanoic acid => (R)-2,3-Dihydroxy-3-methylbutanoate. (R)-2,3-Dihydroxy-3-methylbutanoate + NADP+ <=> 3-Hydroxy-3-methyl-2-oxobutanoic acid + NADPH + H+ (R04440, EC 1.1.1.86). Catalysed by ketol-acid reductoisomerase: BEN51_01525.
- Alternative to steps 2-3: (S)-2-Acetolactate => (R)-2,3-Dihydroxy-3-methylbutanoate. (R)-2,3-Dihydroxy-3-methylbutanoate + NADP+ <=> (S)-2-Acetolactate + NADPH + H+ (R04439, EC 1.1.1.86). Catalysed by ketol-acid reductoisomerase: BEN51_01525.
(4) (R)-2,3-Dihydroxy-3-methylbutanoate <=> 3-Methyl-2-oxobutanoic acid. (R)-2,3-Dihydroxy-3-methylbutanoate <=> 3-Methyl-2-oxobutanoic acid + H2O (R04441, EC 4.2.1.9). Catalysed by dihydroxy-acid dehydratase: BEN51_01515, BEN51_07130, BEN51_13175.
(5) 3-Methyl-2-oxobutanoic acid <=> L-Valine. L-Valine + 2-Oxoglutarate <=> 3-Methyl-2-oxobutanoic acid + L-Glutamate (R01214, EC 2.6.1.42). Catalysed by branched-chain amino acid aminotransferase: BEN51_06500, BEN51_12260.
(6) New starting compound: 2-Oxobutanoate <=> (S)-2-Aceto-2-hydroxybutanoate. Pyruvate + 2-Oxobutanoate <=> (S)-2-Aceto-2-hydroxybutanoate + CO2 (R08648, EC 2.2.1.6). Catalysed by acetolactate synthase I/II/III large subunit: BEN51_01520, BEN51_13310; acetolactate synthase I/III small subunit: BEN51_01490.
(7) (S)-2-Aceto-2-hydroxybutanoate <=> (R)-3-Hydroxy-3-methyl-2-oxopentanoate (R05069, EC 1.1.1.86). Catalysed by ketol-acid reductoisomerase: BEN51_01525.
(8) (R)-3-Hydroxy-3-methyl-2-oxopentanoate => (R)-2,3-Dihydroxy-3-methylpentanoate. (R)-2,3-Dihydroxy-3-methylpentanoate + NADP+ <=> (R)-3-Hydroxy-3-methyl-2-oxopentanoate + NADPH + H+ (R05068, EC 1.1.1.86). Catalysed by ketol-acid reductoisomerase: BEN51_01525.
(9) (R)-2,3-Dihydroxy-3-methylpentanoate <=> (S)-3-Methyl-2-oxopentanoic acid. (R)-2,3-Dihydroxy-3-methylpentanoate <=> (S)-3-Methyl-2-oxopentanoic acid + H2O (R05070, EC 4.2.1.9). Catalysed by dihydroxy-acid dehydratase: BEN51_01515, BEN51_07130, BEN51_13175.
(10) (S)-3-Methyl-2-oxopentanoic acid <=> L-Isoleucine. L-Isoleucine + 2-Oxoglutarate <=> (S)-3-Methyl-2-oxopentanoic acid + L-Glutamate (R02199, EC 2.6.1.42). Catalysed by branched-chain amino acid aminotransferase: BEN51_06500, BEN51_12260.

Glycolysis (Embden-Meyerhof pathway), glucose => pyruvate (module M00001, complete in this genome):
(1) alpha-D-Glucose <=> alpha-D-Glucose 6-phosphate. ATP + alpha-D-Glucose <=> ADP + alpha-D-Glucose 6-phosphate (R01786, EC 2.7.1.2). Catalysed by glucokinase: BEN51_00140.
(2) alpha-D-Glucose 6-phosphate <=> D-Fructose 6-phosphate (R13199, EC 5.3.1.9). Catalysed by glucose-6-phosphate isomerase: BEN51_02170.
(3) D-Fructose 6-phosphate <=> D-Fructose 1,6-bisphosphate. ATP + D-Fructose 6-phosphate <=> ADP + D-Fructose 1,6-bisphosphate (R00756, EC 2.7.1.11). Catalysed by 6-phosphofructokinase 1: BEN51_12495; ATP-dependent phosphofructokinase / diphosphate-dependent phosphofructokinase: BEN51_03205, BEN51_06595.
(4) D-Fructose 1,6-bisphosphate <=> Glycerone phosphate + D-Glyceraldehyde 3-phosphate (R01068, EC 4.1.2.13). Catalysed by fructose-bisphosphate aldolase, class II: BEN51_08395.
(5) Glycerone phosphate <=> D-Glyceraldehyde 3-phosphate. D-Glyceraldehyde 3-phosphate <=> Glycerone phosphate (R01015, EC 5.3.1.1). Catalysed by triosephosphate isomerase (TIM): BEN51_07875.
(6) D-Glyceraldehyde 3-phosphate <=> 3-Phospho-D-glyceroyl phosphate. D-Glyceraldehyde 3-phosphate + Orthophosphate + NAD+ <=> 3-Phospho-D-glyceroyl phosphate + NADH + H+ (R01061, EC 1.2.1.12). Catalysed by glyceraldehyde 3-phosphate dehydrogenase (phosphorylating): BEN51_07885.
(7) 3-Phospho-D-glyceroyl phosphate <=> 3-Phospho-D-glycerate. ATP + 3-Phospho-D-glycerate <=> ADP + 3-Phospho-D-glyceroyl phosphate (R01512, EC 2.7.2.3). Catalysed by phosphoglycerate kinase: BEN51_07880.
(8) 3-Phospho-D-glycerate <=> 2-Phospho-D-glycerate. 2-Phospho-D-glycerate <=> 3-Phospho-D-glycerate (R01518, EC 5.4.2.12). Catalysed by 2,3-bisphosphoglycerate-independent phosphoglycerate mutase: BEN51_07870.
(9) 2-Phospho-D-glycerate <=> Phosphoenolpyruvate. 2-Phospho-D-glycerate <=> Phosphoenolpyruvate + H2O (R00658, EC 4.2.1.11). Catalysed by enolase 1/2/3: BEN51_07835.
(10) Phosphoenolpyruvate <=> Pyruvate. ATP + Pyruvate <=> ADP + Phosphoenolpyruvate (R00200, EC 2.7.1.40). Catalysed by pyruvate kinase: BEN51_03070, BEN51_11100, BEN51_12490.

Lysine biosynthesis, DAP aminotransferase pathway, aspartate => lysine (module M00527, complete in this genome):
(1) L-Aspartate <=> 4-Phospho-L-aspartate. ATP + L-Aspartate <=> ADP + 4-Phospho-L-aspartate (R00480, EC 2.7.2.4). Catalysed by aspartate kinase: BEN51_00525, BEN51_05320, BEN51_12250.
(2) 4-Phospho-L-aspartate <=> L-Aspartate 4-semialdehyde. L-Aspartate 4-semialdehyde + Orthophosphate + NADP+ <=> 4-Phospho-L-aspartate + NADPH + H+ (R02291, EC 1.2.1.11). Catalysed by aspartate-semialdehyde dehydrogenase: BEN51_03730, BEN51_12245.
(3) L-Aspartate 4-semialdehyde <=> (2S,4S)-4-Hydroxy-2,3,4,5-tetrahydrodipicolinate. L-Aspartate 4-semialdehyde + Pyruvate <=> (2S,4S)-4-Hydroxy-2,3,4,5-tetrahydrodipicolinate + H2O (R10147, EC 4.3.3.7). Catalysed by 4-hydroxy-tetrahydrodipicolinate synthase: BEN51_03725, BEN51_12240.
(4) (2S,4S)-4-Hydroxy-2,3,4,5-tetrahydrodipicolinate <=> 2,3,4,5-Tetrahydrodipicolinate. 2,3,4,5-Tetrahydrodipicolinate + NAD+ + H2O <=> (2S,4S)-4-Hydroxy-2,3,4,5-tetrahydrodipicolinate + NADH + H+ (R04198, EC 1.17.1.8). Catalysed by 4-hydroxy-tetrahydrodipicolinate reductase: BEN51_03720, BEN51_12235. Alternatively: 2,3,4,5-Tetrahydrodipicolinate + NADP+ + H2O <=> (2S,4S)-4-Hydroxy-2,3,4,5-tetrahydrodipicolinate + NADPH + H+ (R04199, EC 1.17.1.8). Catalysed by 4-hydroxy-tetrahydrodipicolinate reductase: BEN51_03720, BEN51_12235.
(5) 2,3,4,5-Tetrahydrodipicolinate <=> LL-2,6-Diaminoheptanedioate. LL-2,6-Diaminoheptanedioate + 2-Oxoglutarate <=> 2,3,4,5-Tetrahydrodipicolinate + L-Glutamate + H2O (R07613, EC 2.6.1.83). Catalysed by LL-diaminopimelate aminotransferase: BEN51_05160.
(6) LL-2,6-Diaminoheptanedioate <=> meso-2,6-Diaminoheptanedioate (R02735, EC 5.1.1.7). Catalysed by diaminopimelate epimerase: BEN51_05155.
(7) meso-2,6-Diaminoheptanedioate <=> L-Lysine. meso-2,6-Diaminoheptanedioate <=> L-Lysine + CO2 (R00451, EC 4.1.1.20). Catalysed by diaminopimelate decarboxylase: BEN51_11860.

Deoxyribonucleotide biosynthesis, ADP/GDP/CDP/UDP => dATP/dGTP/dCTP/dUTP (module M00053, complete in this genome):
(1) ADP <=> dADP. dADP + Thioredoxin disulfide + H2O <=> Thioredoxin + ADP (R02017, EC 1.17.4.1). Catalysed by ribonucleoside-diphosphate reductase alpha chain: BEN51_01425; ribonucleoside-diphosphate reductase beta chain: BEN51_01430.
(2) dADP <=> dATP. ATP + dADP <=> ADP + dATP (R01137, EC 2.7.4.6). Catalysed by nucleoside-diphosphate kinase: BEN51_09125.
(3) New starting compound: GDP <=> dGDP. dGDP + Thioredoxin disulfide + H2O <=> GDP + Thioredoxin (R02019, EC 1.17.4.1). Catalysed by ribonucleoside-diphosphate reductase alpha chain: BEN51_01425; ribonucleoside-diphosphate reductase beta chain: BEN51_01430.
(4) dGDP <=> dGTP. ATP + dGDP <=> ADP + dGTP (R01857, EC 2.7.4.6). Catalysed by nucleoside-diphosphate kinase: BEN51_09125.
(5) New starting compound: CDP <=> dCDP. dCDP + Thioredoxin disulfide + H2O <=> Thioredoxin + CDP (R02024, EC 1.17.4.1). Catalysed by ribonucleoside-diphosphate reductase alpha chain: BEN51_01425; ribonucleoside-diphosphate reductase beta chain: BEN51_01430.
(6) dCDP <=> dCTP. ATP + dCDP <=> ADP + dCTP (R02326, EC 2.7.4.6). Catalysed by nucleoside-diphosphate kinase: BEN51_09125.
(7) New starting compound: UDP <=> dUDP. dUDP + Thioredoxin disulfide + H2O <=> Thioredoxin + UDP (R02018, EC 1.17.4.1). Catalysed by ribonucleoside-diphosphate reductase alpha chain: BEN51_01425; ribonucleoside-diphosphate reductase beta chain: BEN51_01430.
(8) dUDP <=> dUTP. ATP + dUDP <=> ADP + dUTP (R02331, EC 2.7.4.6). Catalysed by nucleoside-diphosphate kinase: BEN51_09125.

UDP-MurNAc biosynthesis, Fru-6P => UDP-MurNAc (module M00995, complete in this genome):
(1) D-Fructose 6-phosphate <=> D-Glucosamine 6-phosphate. L-Glutamine + D-Fructose 6-phosphate <=> L-Glutamate + D-Glucosamine 6-phosphate (R00768, EC 2.6.1.16). Catalysed by glutamine---fructose-6-phosphate transaminase (isomerizing): BEN51_02385.
(2) D-Glucosamine 6-phosphate <=> alpha-D-Glucosamine 1-phosphate. alpha-D-Glucosamine 1-phosphate <=> D-Glucosamine 6-phosphate (R02060, EC 5.4.2.10). Catalysed by phosphoglucosamine mutase: BEN51_01485.
(3) alpha-D-Glucosamine 1-phosphate <=> N-Acetyl-alpha-D-glucosamine 1-phosphate. Acetyl-CoA + alpha-D-Glucosamine 1-phosphate <=> CoA + N-Acetyl-alpha-D-glucosamine 1-phosphate (R05332, EC 2.3.1.157). Catalysed by bifunctional UDP-N-acetylglucosamine pyrophosphorylase / glucosamine-1-phosphate N-acetyltransferase: BEN51_00735.
(4) N-Acetyl-alpha-D-glucosamine 1-phosphate <=> UDP-N-acetyl-alpha-D-glucosamine. UTP + N-Acetyl-alpha-D-glucosamine 1-phosphate <=> Diphosphate + UDP-N-acetyl-alpha-D-glucosamine (R00416, EC 2.7.7.23). Catalysed by bifunctional UDP-N-acetylglucosamine pyrophosphorylase / glucosamine-1-phosphate N-acetyltransferase: BEN51_00735.
(5) UDP-N-acetyl-alpha-D-glucosamine <=> UDP-N-acetyl-3-(1-carboxyvinyl)-D-glucosamine. Phosphoenolpyruvate + UDP-N-acetyl-alpha-D-glucosamine <=> UDP-N-acetyl-3-(1-carboxyvinyl)-D-glucosamine + Orthophosphate (R00660, EC 2.5.1.7). Catalysed by UDP-N-acetylglucosamine 1-carboxyvinyltransferase: BEN51_11350, BEN51_13375.
(6) UDP-N-acetyl-3-(1-carboxyvinyl)-D-glucosamine <=> UDP-N-acetylmuramate. UDP-N-acetylmuramate + NAD+ <=> UDP-N-acetyl-3-(1-carboxyvinyl)-D-glucosamine + NADH + H+ (R03191, EC 1.3.1.98). Catalysed by UDP-N-acetylmuramate dehydrogenase: BEN51_02715, BEN51_12530. Alternatively: UDP-N-acetylmuramate + NADP+ <=> UDP-N-acetyl-3-(1-carboxyvinyl)-D-glucosamine + NADPH + H+ (R03192, EC 1.3.1.98). Catalysed by UDP-N-acetylmuramate dehydrogenase: BEN51_02715, BEN51_12530.

Threonine biosynthesis, aspartate => homoserine => threonine (module M00018, complete in this genome):
(1) L-Aspartate <=> 4-Phospho-L-aspartate. Reaction R00480 (BEN51_00525, BEN51_05320, BEN51_12250), as in step 1 of module M00527.
(2) 4-Phospho-L-aspartate <=> L-Aspartate 4-semialdehyde. Reaction R02291 (BEN51_03730, BEN51_12245), as in step 2 of module M00527.
(3) L-Aspartate 4-semialdehyde <=> L-Homoserine. L-Homoserine + NAD+ <=> L-Aspartate 4-semialdehyde + NADH + H+ (R01773, EC 1.1.1.3). Catalysed by homoserine dehydrogenase: BEN51_00530, BEN51_01720. Alternatively: L-Homoserine + NADP+ <=> L-Aspartate 4-semialdehyde + NADPH + H+ (R01775, EC 1.1.1.3). Catalysed by homoserine dehydrogenase: BEN51_00530, BEN51_01720.
(4) L-Homoserine <=> O-Phospho-L-homoserine. ATP + L-Homoserine <=> ADP + O-Phospho-L-homoserine (R01771, EC 2.7.1.39). Catalysed by homoserine kinase: BEN51_00540.
(5) O-Phospho-L-homoserine <=> L-Threonine. O-Phospho-L-homoserine + H2O <=> L-Threonine + Orthophosphate (R01466, EC 4.2.3.1). Catalysed by threonine synthase: BEN51_00535.

Pyrimidine deoxyribonucleotide biosynthesis, UDP => dTTP (module M00938, complete in this genome):
(1) UDP <=> dUDP. Reaction R02018 (BEN51_01425, BEN51_01430), as in step 7 of module M00053.
(2) dUDP <=> dUTP. Reaction R02331 (BEN51_09125), as in step 8 of module M00053.
(3) dUTP <=> dUMP. dUTP + H2O <=> dUMP + Diphosphate (R02100, EC 3.6.1.23). Catalysed by dUTP diphosphatase: BEN51_06605.
(4) dUMP <=> dTMP. dUMP + 5,10-Methylenetetrahydrofolate <=> Dihydrofolate + dTMP (R02101, EC 2.1.1.45). Catalysed by thymidylate synthase: BEN51_13105.
(5) dTMP <=> dTDP. ATP + dTMP <=> ADP + dTDP (R02094, EC 2.7.4.9). Catalysed by dTMP kinase: BEN51_00985.
(6) dTDP <=> dTTP. ATP + dTDP <=> ADP + dTTP (R02093, EC 2.7.4.6). Catalysed by nucleoside-diphosphate kinase: BEN51_09125.

Ornithine biosynthesis, glutamate => ornithine (module M00028, complete in this genome):
(1) L-Glutamate <=> N-Acetyl-L-glutamate. Acetyl-CoA + L-Glutamate <=> CoA + N-Acetyl-L-glutamate (R00259, EC 2.3.1.1). Catalysed by glutamate N-acetyltransferase / amino-acid N-acetyltransferase: BEN51_08155.
(2) N-Acetyl-L-glutamate <=> N-Acetyl-L-glutamate 5-phosphate. ATP + N-Acetyl-L-glutamate <=> ADP + N-Acetyl-L-glutamate 5-phosphate (R02649, EC 2.7.2.8). Catalysed by acetylglutamate kinase: BEN51_08160.
(3) N-Acetyl-L-glutamate 5-phosphate <=> N-Acetyl-L-glutamate 5-semialdehyde. N-Acetyl-L-glutamate 5-semialdehyde + Orthophosphate + NADP+ <=> N-Acetyl-L-glutamate 5-phosphate + NADPH + H+ (R03443, EC 1.2.1.38). Catalysed by N-acetyl-gamma-glutamyl-phosphate reductase: BEN51_08150.
(4) N-Acetyl-L-glutamate 5-semialdehyde <=> N-Acetylornithine. N-Acetylornithine + 2-Oxoglutarate <=> N-Acetyl-L-glutamate 5-semialdehyde + L-Glutamate (R02283, EC 2.6.1.11). Catalysed by acetylornithine/N-succinyldiaminopimelate aminotransferase: BEN51_08165.
(5) N-Acetylornithine <=> L-Ornithine. N-Acetylornithine + L-Glutamate <=> L-Ornithine + N-Acetyl-L-glutamate (R02282, EC 2.3.1.35). Catalysed by glutamate N-acetyltransferase / amino-acid N-acetyltransferase: BEN51_08155.

Guanine ribonucleotide biosynthesis, IMP => GDP,GTP (module M00050, complete in this genome):
(1) IMP <=> Xanthosine 5'-phosphate. IMP + NAD+ + H2O <=> Xanthosine 5'-phosphate + NADH + H+ (R01130, EC 1.1.1.205). Catalysed by IMP dehydrogenase: BEN51_01985.
(2) Xanthosine 5'-phosphate <=> GMP. ATP + Xanthosine 5'-phosphate + Ammonia <=> AMP + Diphosphate + GMP (R01230, EC 6.3.5.2). Catalysed by GMP synthase (glutamine-hydrolysing): BEN51_01990. Alternatively: ATP + Xanthosine 5'-phosphate + L-Glutamine + H2O <=> AMP + Diphosphate + GMP + L-Glutamate (R01231, EC 6.3.5.2). Catalysed by GMP synthase (glutamine-hydrolysing): BEN51_01990.
(3) GMP <=> GDP. ATP + GMP <=> ADP + GDP (R00332, EC 2.7.4.8). Catalysed by guanylate kinase: BEN51_05660.
(4) GDP <=> GTP. ATP + GDP <=> ADP + GTP (R00330, EC 2.7.4.6). Catalysed by nucleoside-diphosphate kinase: BEN51_09125.

Pyrimidine ribonucleotide biosynthesis, UMP => UDP/UTP,CDP/CTP (module M00052, complete in this genome):
(1) UMP <=> UDP. ATP + UMP <=> ADP + UDP (R00158, EC 2.7.4.22). Catalysed by uridylate kinase: BEN51_05420.
(2) UDP <=> UTP. ATP + UDP <=> ADP + UTP (R00156, EC 2.7.4.6). Catalysed by nucleoside-diphosphate kinase: BEN51_09125.
(3) UTP <=> CTP. ATP + UTP + Ammonia <=> ADP + Orthophosphate + CTP (R00571, EC 6.3.4.2). Catalysed by CTP synthase: BEN51_12190. Alternatively: ATP + UTP + L-Glutamine + H2O <=> ADP + Orthophosphate + CTP + L-Glutamate (R00573, EC 6.3.4.2). Catalysed by CTP synthase: BEN51_12190.
(4) CTP <=> CDP. ATP + CDP <=> ADP + CTP (R00570, EC 2.7.4.6). Catalysed by nucleoside-diphosphate kinase: BEN51_09125.

Pentose phosphate pathway, non-oxidative phase, fructose-6P => ribose-5P (module M00007, complete in this genome):
(1) D-Fructose 6-phosphate + D-Glyceraldehyde 3-phosphate <=> D-Erythrose 4-phosphate + D-Xylulose 5-phosphate (R01067, EC 2.2.1.1). Catalysed by transketolase: BEN51_11975, BEN51_11980, BEN51_12605, BEN51_12610.
(2) D-Erythrose 4-phosphate + D-Fructose 6-phosphate <=> Sedoheptulose 7-phosphate + D-Glyceraldehyde 3-phosphate. Sedoheptulose 7-phosphate + D-Glyceraldehyde 3-phosphate <=> D-Erythrose 4-phosphate + D-Fructose 6-phosphate (R08575, EC 2.2.1.2). Catalysed by transaldolase: BEN51_11950, BEN51_11955.
(3) Sedoheptulose 7-phosphate + D-Glyceraldehyde 3-phosphate <=> D-Ribose 5-phosphate + D-Xylulose 5-phosphate (R01641, EC 2.2.1.1). Catalysed by transketolase: BEN51_11975, BEN51_11980, BEN51_12605, BEN51_12610.
(4) D-Xylulose 5-phosphate <=> D-Ribulose 5-phosphate. D-Ribulose 5-phosphate <=> D-Xylulose 5-phosphate (R01529, EC 5.1.3.1). Catalysed by ribulose-phosphate 3-epimerase: BEN51_05605.
(5) D-Ribulose 5-phosphate <=> D-Ribose 5-phosphate. D-Ribose 5-phosphate <=> D-Ribulose 5-phosphate (R01056, EC 5.3.1.6). Catalysed by ribose 5-phosphate isomerase B: BEN51_11415.

Coenzyme A biosynthesis, pantothenate => CoA (module M00120, complete in this genome):
(1) Pantothenate <=> D-4'-Phosphopantothenate. ATP + Pantothenate <=> ADP + D-4'-Phosphopantothenate (R03018, EC 2.7.1.33). Catalysed by type III pantothenate kinase: BEN51_00880.
(2) D-4'-Phosphopantothenate <=> (R)-4'-Phosphopantothenoyl-L-cysteine. CTP + D-4'-Phosphopantothenate + L-Cysteine <=> CMP + Diphosphate + (R)-4'-Phosphopantothenoyl-L-cysteine (R04231, EC 6.3.2.5). Catalysed by phosphopantothenoylcysteine decarboxylase / phosphopantothenate---cysteine ligase: BEN51_05650.
(3) (R)-4'-Phosphopantothenoyl-L-cysteine <=> Pantetheine 4'-phosphate. (R)-4'-Phosphopantothenoyl-L-cysteine <=> Pantetheine 4'-phosphate + CO2 (R03269, EC 4.1.1.36). Catalysed by phosphopantothenoylcysteine decarboxylase / phosphopantothenate---cysteine ligase: BEN51_05650.
(4) Pantetheine 4'-phosphate <=> Dephospho-CoA. ATP + Pantetheine 4'-phosphate <=> Diphosphate + Dephospho-CoA (R03035, EC 2.7.7.3). Catalysed by pantetheine-phosphate adenylyltransferase: BEN51_05570.
(5) Dephospho-CoA <=> CoA. ATP + Dephospho-CoA <=> ADP + CoA (R00130, EC 2.7.1.24). Catalysed by dephospho-CoA kinase: BEN51_03120.

Adenine ribonucleotide biosynthesis, IMP => ADP,ATP (module M00049, complete in this genome):
(1) IMP <=> N6-(1,2-Dicarboxyethyl)-AMP. GTP + IMP + L-Aspartate <=> GDP + Orthophosphate + N6-(1,2-Dicarboxyethyl)-AMP (R01135, EC 6.3.4.4). Catalysed by adenylosuccinate synthase: BEN51_05195.
(2) N6-(1,2-Dicarboxyethyl)-AMP <=> AMP. N6-(1,2-Dicarboxyethyl)-AMP <=> Fumarate + AMP (R01083, EC 4.3.2.2). Catalysed by adenylosuccinate lyase: BEN51_05190.
(3) AMP <=> ADP. ATP + AMP <=> 2 ADP (R00127, EC 2.7.4.3). Catalysed by adenylate kinase: BEN51_01310.
(4) ADP <=> ATP. ATP + NDP <=> ADP + Nucleoside triphosphate (R00331, EC 2.7.4.6). Catalysed by nucleoside-diphosphate kinase: BEN51_09125.

C1-unit interconversion, prokaryotes (module M00140, complete in this genome):
(1) Tetrahydrofolate <=> 5,10-Methylenetetrahydrofolate. 5,10-Methylenetetrahydrofolate + Glycine + H2O <=> Tetrahydrofolate + L-Serine (R00945, EC 2.1.2.1). Catalysed by glycine hydroxymethyltransferase: BEN51_03520.
(2) 5,10-Methylenetetrahydrofolate <=> 5,10-Methenyltetrahydrofolate. 5,10-Methylenetetrahydrofolate + NADP+ <=> 5,10-Methenyltetrahydrofolate + NADPH (R01220, EC 1.5.1.5). Catalysed by methylenetetrahydrofolate dehydrogenase (NADP+) / methenyltetrahydrofolate cyclohydrolase: BEN51_04100.
(3) 5,10-Methenyltetrahydrofolate <=> 10-Formyltetrahydrofolate. 5,10-Methenyltetrahydrofolate + H2O <=> 10-Formyltetrahydrofolate + H+ (R01655, EC 3.5.4.9). Catalysed by methylenetetrahydrofolate dehydrogenase (NADP+) / methenyltetrahydrofolate cyclohydrolase: BEN51_04100; methenyltetrahydrofolate cyclohydrolase: BEN51_03870.
(4) 10-Formyltetrahydrofolate <=> Tetrahydrofolate. Tetrahydrofolate + Formate + ATP <=> ADP + Orthophosphate + 10-Formyltetrahydrofolate (R00943, EC 6.3.4.3). Catalysed by formate--tetrahydrofolate ligase: BEN51_00875.

Galactose degradation, Leloir pathway, galactose => alpha-D-glucose-1P (module M00632, complete in this genome):
(1) D-Galactose <=> alpha-D-Galactose (R10619, EC 5.1.3.3). Catalysed by aldose 1-epimerase: BEN51_09175.
(2) alpha-D-Galactose <=> alpha-D-Galactose 1-phosphate. ATP + alpha-D-Galactose <=> ADP + alpha-D-Galactose 1-phosphate (R01092, EC 2.7.1.6). Catalysed by galactokinase: BEN51_04430.
(3) alpha-D-Galactose 1-phosphate + UDP-glucose <=> UDP-alpha-D-galactose + D-Glucose 1-phosphate. UDP-glucose + alpha-D-Galactose 1-phosphate <=> D-Glucose 1-phosphate + UDP-alpha-D-galactose (R00955, EC 2.7.7.12). Catalysed by UDPglucose--hexose-1-phosphate uridylyltransferase: BEN51_04440.
(4) UDP-alpha-D-galactose <=> UDP-glucose. UDP-glucose <=> UDP-alpha-D-galactose (R00291, EC 5.1.3.2). Catalysed by UDP-glucose 4-epimerase: BEN51_02730, BEN51_02845, BEN51_04435.

Leucine biosynthesis, 2-oxoisovalerate => 2-oxoisocaproate (module M00432, complete in this genome):
(1) 3-Methyl-2-oxobutanoic acid + Acetyl-CoA <=> alpha-Isopropylmalate. alpha-Isopropylmalate + CoA <=> Acetyl-CoA + 3-Methyl-2-oxobutanoic acid + H2O (R01213, EC 2.3.3.13). Catalysed by 2-isopropylmalate synthase: BEN51_01495, BEN51_10795.
(2) alpha-Isopropylmalate => (2R,3S)-3-Isopropylmalate. alpha-Isopropylmalate <=> 2-Isopropylmaleate + H2O (R03968, EC 4.2.1.33). Catalysed by 3-isopropylmalate/(R)-2-methylmalate dehydratase large subunit: BEN51_01500; 3-isopropylmalate/(R)-2-methylmalate dehydratase small subunit: BEN51_01505. Then: (2R,3S)-3-Isopropylmalate <=> 2-Isopropylmaleate + H2O (R04001, EC 4.2.1.33). Catalysed by 3-isopropylmalate/(R)-2-methylmalate dehydratase large subunit: BEN51_01500; 3-isopropylmalate/(R)-2-methylmalate dehydratase small subunit: BEN51_01505.
